AGORA2 Escherichia coli STEC 94C: Glyoxylate and dicarboxylate metabolism
Organism: Escherichia coli STEC 94C
16 reactions and 22 genes.

1. Formate Dehydrogenase, EC 1.2.1.2
   Formate + Nicotinamide adenine dinucleotide -> Carbon dioxide + Nicotinamide adenine dinucleotide - reduced  (cytosol)
   Genes: BC19_RS08250 or BC19_RS08260 or BC19_RS08255 or BC19_RS08120 or BC19_RS22665 or BC19_RS22655 or BC19_RS22660 or BC19_RS22675
   Rhea 15988; KEGG R00519; MetaNetX MNXR99475

2. Glycolaldehyde dehydrogenase, EC 1.2.1.21
   glycolaldehyde + Water + Nicotinamide adenine dinucleotide <-> glycolate + 2 proton + Nicotinamide adenine dinucleotide - reduced  (cytosol)
   Genes: BC19_RS08565
   MetaNetX MNXR2565

3. Glycolate oxidase, EC 1.1.3.15
   glycolate + O2 -> glyoxylate + Hydrogen peroxide  (cytosol)
   Genes: BC19_RS17500 and unknown gene
   Rhea 25314; KEGG R00475; MetaNetX MNXR100338

4. glyoxalate carboligase, EC 4.1.1.47
   2 glyoxylate + proton -> 2-Hydroxy-3-oxopropanoate + Carbon dioxide  (cytosol)
   Genes: BC19_RS02705
   MetaNetX MNXR2736

5. hydroxypyruvate isomerase, EC 5.3.1.22
   3-hydroxypyruvate <-> 2-Hydroxy-3-oxopropanoate  (cytosol)
   Genes: BC19_RS15720
   MetaNetX MNXR3014

6. tartronate semialdehyde reductase irreversible
   2-Hydroxy-3-oxopropanoate + proton + Nicotinamide adenine dinucleotide - reduced -> D-glycerate + Nicotinamide adenine dinucleotide  (cytosol)
   Genes: BC19_RS02715 or BC19_RS18600

7. tartronate semialdehyde reductase, NADP, EC 1.1.1.60
   2-Hydroxy-3-oxopropanoate + proton + Nicotinamide adenine dinucleotide phosphate - reduced <-> D-glycerate + Nicotinamide adenine dinucleotide phosphate  (cytosol)
   Genes: BC19_RS02715 or BC19_RS18600
   MetaNetX MNXR6034

8. Glyoxylate synthase, reversible, EC 2.3.3.9
   Coenzyme A + proton + L-malate <-> Acetyl-CoA + glyoxylate + Water  (cytosol)
   Genes: 754083.3.3463_45.peg or 754083.3.4618_44.peg
   MetaNetX MNXR3388

9. Glycolate oxidase, EC 1.1.3.15
   glycolate + Ubiquinone-8 -> glyoxylate + Ubiquinol-8  (cytosol)
   Genes: BC19_RS17495 and BC19_RS17500 and BC19_RS17490
   MetaNetX MNXR55600

10. Glycolate oxidase, EC 1.1.3.15
   glycolate + Menaquinone 8 -> glyoxylate + Menaquinol 8  (cytosol)
   Genes: BC19_RS17490 and BC19_RS17500 and BC19_RS17495
   MetaNetX MNXR69173

11. Glycolate oxidase, EC 1.1.3.15
   2-Demethylmenaquinone 8 + glycolate -> 2-Demethylmenaquinol 8 + glyoxylate  (cytosol)
   Genes: BC19_RS17495 and BC19_RS17490 and BC19_RS17500
   MetaNetX MNXR69174

12. lacaldehyde reductase (S-propane-1,2-diol forming), EC 1.1.1.77
   proton + (S)-lactaldehyde + Nicotinamide adenine dinucleotide - reduced <-> (S)-propane-1,2-diol + Nicotinamide adenine dinucleotide  (cytosol)
   Genes: BC19_RS16010
   Rhea 15936; KEGG R02258; MetaNetX MNXR95714

13. (R,R)-tartrate carboxy-lyase (D-glycerate-forming), irreversible
   proton + L-tartrate -> Carbon dioxide + D-glycerate  (cytosol)
   Genes: BC19_RS10635 and BC19_RS10635

14. L(+)-tartrate dehydratase, EC 4.2.1.32
   L-tartrate -> Water + Oxaloacetate  (cytosol)
   Genes: BC19_RS18005 or BC19_RS18000
   MetaNetX MNXR8544

15. tartrate dehydrogenase, EC 1.1.1.93
   Nicotinamide adenine dinucleotide + L-tartrate <-> proton + Nicotinamide adenine dinucleotide - reduced + Oxaloglycolate  (cytosol)
   Genes: BC19_RS10635 and BC19_RS10635
   MetaNetX MNXR93883

16. meso-Tartaric acid:NAD+ oxidoreductase, EC 1.1.1.93
   Nicotinamide adenine dinucleotide + meso-Tartrate <-> proton + Nicotinamide adenine dinucleotide - reduced + Oxaloglycolate  (cytosol)
   Genes: BC19_RS10635 and BC19_RS10635
   MetaNetX MNXR7120